Results_151006_Anaerobic_0.25_iMM904_NADcorrected_1127_FTHFLm_g_m_n_c (tlawrence3/Tasmanian-Devil): Sterol Biosynthesis
Organism: Saccharomyces cerevisiae S288C
7 reactions and 5 genes.
The model file names no subsystems; reactions are grouped by the subsystem or pathway that their identifiers have in BiGG, VMH, KEGG or MetaCyc, so a group may be only a fragment of its pathway.

1. Hydroxymethylglutaryl CoA reductase (R_HMGCOAR), EC 1.1.1.34
   Coenzyme_A + R Mevalonate <=> Hydroxymethylglutaryl_CoA  (cytosol)
   Genes: HMG2 [YLR450W] or HMG1 [YML075C]

2. Mevalonate kinase  atp (R_MEVK1), EC 2.7.1.36
   R Mevalonate => R 5 Phosphomevalonate  (cytosol)
   Genes: ERG12 [YMR208W]

3. Phosphomevalonate kinase (R_PMEVK), EC 2.7.4.2
   R 5 Phosphomevalonate => R 5 Diphosphomevalonate  (cytosol)
   Genes: ERG8 [YMR220W]

4. Diphosphomevalonate decarboxylase (R_DPMVD), EC 4.1.1.33
   R 5 Diphosphomevalonate => CO2 + Isopentenyl_diphosphate  (cytosol)
   Genes: MVD1 [YNR043W]

5. Mevalonate kinase  ctp (R_MEVK2), EC 2.7.1.36
   R Mevalonate => R 5 Phosphomevalonate  (cytosol)
   Genes: ERG12 [YMR208W]

6. Mevalonate kinase  gtp (R_MEVK3), EC 2.7.1.36
   R Mevalonate => R 5 Phosphomevalonate  (cytosol)
   Genes: ERG12 [YMR208W]

7. Mevalonate kinase  utp (R_MEVK4), EC 2.7.1.36
   R Mevalonate => R 5 Phosphomevalonate  (cytosol)
   Genes: ERG12 [YMR208W]

Genes: MVD1, HMG2, HMG1, ERG12, ERG8